One subsystem of all_models_refined (auz107/DS_Lab), a genome-scale metabolic model of Escherichia coli: 23 reactions and 24 genes.

1. 3-deoxy-D-arabino-heptulosonate 7-phosphate synthetase, EC 2.5.1.54
   D-Erythrose 4-phosphate + H2O + Phosphoenolpyruvate -> 2-Dehydro-3-deoxy-D-arabino-heptonate 7-phosphate + Phosphate  (cytosol)
   Genes: aroF [b2601] or aroG [b0754] or aroH [b1704]

2. 3-dehydroquinate synthase, EC 4.2.3.4
   2-Dehydro-3-deoxy-D-arabino-heptonate 7-phosphate -> 3-Dehydroquinate + Phosphate  (cytosol)
   Genes: aroB [b3389]

3. 3-dehydroquinate dehydratase, irreversible, EC 4.2.1.10
   3-Dehydroquinate -> 3-Dehydroshikimate + H2O  (cytosol)
   Genes: aroD [b1693]

4. shikimate dehydrogenase, EC 1.1.1.25, 1.1.1.282
   3-Dehydroshikimate + H+ + NADPH <-> NADP+ + Shikimate  (cytosol)
   Genes: ydiB [b1692] or aroE [b3281]

5. shikimate kinase, EC 2.7.1.71
   ATP + Shikimate -> ADP + H+ + Shikimate 5-phosphate  (cytosol)
   Genes: aroK [b3390] or aroL [b0388]

6. 3-phosphoshikimate 1-carboxyvinyltransferase, EC 2.5.1.19
   Phosphoenolpyruvate + Shikimate 5-phosphate <-> 5-O-(1-Carboxyvinyl)-3-phosphoshikimate + Phosphate  (cytosol)
   Genes: aroA [b0908]

7. chorismate synthase, EC 4.2.3.5
   5-O-(1-Carboxyvinyl)-3-phosphoshikimate -> chorismate + Phosphate  (cytosol)
   Genes: aroC [b2329]

8. anthranilate synthase, EC 4.1.3.27
   chorismate + L-Glutamine -> Anthranilate + L-Glutamate + H+ + Pyruvate  (cytosol)
   Genes: trpD [b1263] and trpE [b1264]

9. acetyl-CoA:anthranilate acetyltransferase
   Acetyl-CoA + Anthranilate -> N-Acetylanthranilate + CoA  (cytosol)
   Genes: nhoA [b1463]

10. anthranilate phosphoribosyltransferase, EC 2.4.2.18
   Anthranilate + 5-Phospho-alpha-D-ribose 1-diphosphate -> Diphosphate + N-(5-Phospho-D-ribosyl)anthranilate  (cytosol)
   Genes: trpD [b1263]

11. phosphoribosylanthranilate isomerase (irreversible), EC 5.3.1.24
   N-(5-Phospho-D-ribosyl)anthranilate -> 1-(2-Carboxyphenylamino)-1-deoxy-D-ribulose 5-phosphate  (cytosol)
   Genes: trpC [b1262]

12. indole-3-glycerol-phosphate synthase, EC 4.1.1.48
   1-(2-Carboxyphenylamino)-1-deoxy-D-ribulose 5-phosphate + H+ -> C'-(3-Indolyl)-glycerol 3-phosphate + CO2 + H2O  (cytosol)
   Genes: trpC [b1262]

13. tryptophan synthase (indoleglycerol phosphate), EC 4.2.1.20
   C'-(3-Indolyl)-glycerol 3-phosphate + L-Serine -> Glyceraldehyde 3-phosphate + H2O + L-Tryptophan  (cytosol)
   Genes: trpA [b1260] and trpB [b1261]

14. Tryptophanase (L-tryptophan), EC 4.1.99.1
   H2O + L-Tryptophan <-> Indole + Ammonium + Pyruvate  (cytosol)
   Genes: tnaA [b3708]

15. tryptophan synthase (indole), EC 4.2.1.122, 4.2.1.20
   Indole + L-Serine -> H2O + L-Tryptophan  (cytosol)
   Genes: trpA [b1260] and trpB [b1261]

16. tryptophan synthase (indoleglycerol phosphate), EC 4.1.2.8, 4.2.1.20
   C'-(3-Indolyl)-glycerol 3-phosphate -> Glyceraldehyde 3-phosphate + Indole  (cytosol)
   Genes: trpA [b1260] and trpB [b1261]

17. phenylalanine transaminase, EC 2.6.1.1, 2.6.1.5, 2.6.1.57
   2-Oxoglutarate + L-Phenylalanine <-> L-Glutamate + Phenylpyruvate  (cytosol)
   Genes: tyrB [b4054] or aspC [b0928] or ilvE [b3770]

18. tyrosine transaminase, EC 2.6.1.1, 2.6.1.5, 2.6.1.57
   2-Oxoglutarate + L-Tyrosine <-> 3-(4-Hydroxyphenyl)pyruvate + L-Glutamate  (cytosol)
   Genes: tyrB [b4054] or aspC [b0928]

19. chorismate mutase, EC 5.4.99.5
   chorismate -> Prephenate  (cytosol)
   Genes: pheA [b2599] or tyrA [b2600]

20. prephenate dehydrogenase, EC 1.3.1.12
   NAD+ + Prephenate -> 3-(4-Hydroxyphenyl)pyruvate + CO2 + NADH  (cytosol)
   Genes: tyrA [b2600]

21. prephenate dehydratase, EC 4.2.1.51, 4.2.1.91
   H+ + Prephenate -> CO2 + H2O + Phenylpyruvate  (cytosol)
   Genes: pheA [b2599]

22. Quinate dehydrogenase, EC 1.1.1.24, 1.1.1.282
   NAD+ + Quinate <-> 3-Dehydroquinate + 2 H+ + NADH  (cytosol)
   Genes: ydiB [b1692]

23. phospho-L-tyrosine phosphatase (periplasmic)
   H2O + Phosphotyrosine -> Phosphate + L-Tyrosine  (periplasm)
   Genes: aphA [b4055]

Genes: nhoA, trpD, trpE, pheA, tyrA, aroC, aroF, aroG, aroH, aroB, aroD, trpC, tyrB, aspC, ilvE, aroA, ydiB, aroE, aroK, aroL, tnaA, trpA, trpB, aphA

Subsystem: Tyrosine, Tryptophan, and Phenylalanine Metabolism